Carbohydrates and related molecules in an organism or community that the file does not name
Subsystem of NT5037 (franciscozorrilla/melanie_screen_GEMs), a genome-scale metabolic model of an organism or community that the file does not name. It holds 11 reactions and 10 genes.
The model file names no subsystems; reactions are grouped by the subsystem or pathway that their identifiers have in BiGG, VMH, KEGG or MetaCyc, so a group may be only a fragment of its pathway.

1. Beta glucosidase  cellobiose, EC 3.2.1.21, 3.2.1.74
   H2O + Cellobiose -> 2 D-Glucose  (extracellular space)
   Genes: NC_014376_1_1204

2. Beta glucosidase  methyl alpha D glucoside, EC 3.2.1.21
   H2O + Alpha Methyl D glucoside -> D-Glucose + Methanol  (extracellular space)
   Genes: NC_014376_1_1204

3. Beta glucosidase, EC 3.2.1.21
   H2O + Beta Methylglucoside -> D-Glucose + Methanol  (extracellular space)
   Genes: NC_014376_1_1204

4. Glyoxalate carboligase, EC 4.1.1.47
   2 Glyoxylate + H+ -> CO2 + 2 Hydroxy 3 oxopropanoate  (cytosol)

5. 2 hydroxy 3 oxopropionate reductase  NAD, EC 1.1.1, 1.1.1.60
   (R)-Glycerate + NAD+ <-> H+ + NADH + 2 Hydroxy 3 oxopropanoate  (cytosol)
   Genes: NC_014376_1_3842

6. Gluconokinase, EC 2.7.1.12
   ATP + D Gluconate -> 6-Phospho-D-gluconate + ADP + H+  (cytosol)

7. Inositol catabolic reactions  lumped
   ATP + 2-Inosose -> ADP + Dihydroxyacetone phosphate + 2 H+ + Malonate semialdehyde  (cytosol)
   Genes: NC_014376_1_3910 and NC_014376_1_3913 and NC_014376_1_3914 and NC_014376_1_465

8. Methyl cis aconitase
   2-Methylcitrate <-> Methylisocitrate  (cytosol)

9. Maltodextrin glucosidase  dextrin
   2 H2O + Dextrin -> 2 D-Glucose  (cytosol)
   Genes: NC_014376_1_874

10. B phosphoglucomutase, EC 5.4.2.6
   Beta D glucose 6 phosphate <-> Beta D Glucose 1 phosphate  (cytosol)
   Genes: NC_014376_1_66

11. Salicin 6 phosphate glucohydrolase, EC 3.2.1.86
   H2O + Salicin 6-phosphate -> D-Glucose 6-phosphate + 2 Hydroxymethyl phenol  (cytosol)
   Genes: NC_014376_1_2035 or NC_014376_1_471